Carnitine shuttle (cytosolic) in Homo sapiens (part 1 of 2)
Subsystem of ecModel_batch (SysBioChalmers/EnzymeConstrained_humanModels), a genome-scale metabolic model of Homo sapiens. It holds 440 reactions and 3 genes.

reaction | equation | compartment | EC | gene rule | PMID
(arm) | butyryl-CoA + L-carnitine => pmet_HMR_0159 | cytosol | - | CPT1A or CPT1C or CPT1B | -
(No1) | pmet_HMR_0159 [cytosol] + 0.0057438 prot_P50416 [extracellular] => CoA [cytosol] + O-butanoylcarnitine [cytosol] | several | - | CPT1A | -
(reversible) (arm) | CoA + O-butanoylcarnitine => pmet_HMR_0159_REV | cytosol | - | CPT1A or CPT1C or CPT1B | -
(reversible) (No1) | 0.0057438 prot_P50416 [extracellular] + pmet_HMR_0159_REV [cytosol] => butyryl-CoA [cytosol] + L-carnitine [cytosol] | several | - | CPT1A | -
(arm) | (9E)-tetradecenoyl-CoA + L-carnitine => pmet_HMR_2611 | cytosol | - | CPT1A or CPT1C or CPT1B | -
(No1) | 0.0057438 prot_P50416 [extracellular] + pmet_HMR_2611 [cytosol] => CoA [cytosol] + tetradecenoylcarnitine(5) [cytosol] | several | - | CPT1A | -
(reversible) (arm) | CoA + tetradecenoylcarnitine(5) => pmet_HMR_2611_REV | cytosol | - | CPT1A or CPT1C or CPT1B | -
(reversible) (No1) | 0.0057438 prot_P50416 [extracellular] + pmet_HMR_2611_REV [cytosol] => (9E)-tetradecenoyl-CoA [cytosol] + L-carnitine [cytosol] | several | - | CPT1A | -
(arm) | (7Z)-tetradecenoyl-CoA + L-carnitine => pmet_HMR_2614 | cytosol | - | CPT1A or CPT1C or CPT1B | -
(No1) | 0.0057438 prot_P50416 [extracellular] + pmet_HMR_2614 [cytosol] => CoA [cytosol] + tetradecenoylcarnitine(7) [cytosol] | several | - | CPT1A | -
(reversible) (arm) | CoA + tetradecenoylcarnitine(7) => pmet_HMR_2614_REV | cytosol | - | CPT1A or CPT1C or CPT1B | -
(reversible) (No1) | 0.0057438 prot_P50416 [extracellular] + pmet_HMR_2614_REV [cytosol] => (7Z)-tetradecenoyl-CoA [cytosol] + L-carnitine [cytosol] | several | - | CPT1A | -
(arm) | 5-tetradecenoyl-CoA + L-carnitine => pmet_HMR_2620 | cytosol | - | CPT1A or CPT1C or CPT1B | -
(No1) | 0.0057438 prot_P50416 [extracellular] + pmet_HMR_2620 [cytosol] => CoA [cytosol] + tetradecenoylcarnitine(9) [cytosol] | several | - | CPT1A | -
(reversible) (arm) | CoA + tetradecenoylcarnitine(9) => pmet_HMR_2620_REV | cytosol | - | CPT1A or CPT1C or CPT1B | -
(reversible) (No1) | 0.0057438 prot_P50416 [extracellular] + pmet_HMR_2620_REV [cytosol] => 5-tetradecenoyl-CoA [cytosol] + L-carnitine [cytosol] | several | - | CPT1A | -
(arm) | 7-hexadecenoyl-CoA + L-carnitine => pmet_HMR_2633 | cytosol | - | CPT1A or CPT1C or CPT1B | -
(No1) | 0.0057438 prot_P50416 [extracellular] + pmet_HMR_2633 [cytosol] => CoA [cytosol] + hexadecenoylcarnitine(9) [cytosol] | several | - | CPT1A | -
(reversible) (arm) | CoA + hexadecenoylcarnitine(9) => pmet_HMR_2633_REV | cytosol | - | CPT1A or CPT1C or CPT1B | -
(reversible) (No1) | 0.0057438 prot_P50416 [extracellular] + pmet_HMR_2633_REV [cytosol] => 7-hexadecenoyl-CoA [cytosol] + L-carnitine [cytosol] | several | - | CPT1A | -
(arm) | (10Z)-heptadecenoyl-CoA + L-carnitine => pmet_HMR_2648 | cytosol | - | CPT1A or CPT1C or CPT1B | -
(No1) | 0.0057438 prot_P50416 [extracellular] + pmet_HMR_2648 [cytosol] => CoA [cytosol] + heptadecenoylcarnitine(7) [cytosol] | several | - | CPT1A | -
(reversible) (arm) | CoA + heptadecenoylcarnitine(7) => pmet_HMR_2648_REV | cytosol | - | CPT1A or CPT1C or CPT1B | -
(reversible) (No1) | 0.0057438 prot_P50416 [extracellular] + pmet_HMR_2648_REV [cytosol] => (10Z)-heptadecenoyl-CoA [cytosol] + L-carnitine [cytosol] | several | - | CPT1A | -
(arm) | 9-heptadecenoyl-CoA + L-carnitine => pmet_HMR_2651 | cytosol | - | CPT1A or CPT1C or CPT1B | -
(No1) | 0.0057438 prot_P50416 [extracellular] + pmet_HMR_2651 [cytosol] => CoA [cytosol] + heptadecenoylcarnitine(8) [cytosol] | several | - | CPT1A | -
(reversible) (arm) | CoA + heptadecenoylcarnitine(8) => pmet_HMR_2651_REV | cytosol | - | CPT1A or CPT1C or CPT1B | -
(reversible) (No1) | 0.0057438 prot_P50416 [extracellular] + pmet_HMR_2651_REV [cytosol] => 9-heptadecenoyl-CoA [cytosol] + L-carnitine [cytosol] | several | - | CPT1A | -
(arm) | (13Z)-octadecenoyl-CoA + L-carnitine => pmet_HMR_2657 | cytosol | - | CPT1A or CPT1C or CPT1B | -
(No1) | 0.0057438 prot_P50416 [extracellular] + pmet_HMR_2657 [cytosol] => CoA [cytosol] + octadecenoylcarnitine(5) [cytosol] | several | - | CPT1A | -
(reversible) (arm) | CoA + octadecenoylcarnitine(5) => pmet_HMR_2657_REV | cytosol | - | CPT1A or CPT1C or CPT1B | -
(reversible) (No1) | 0.0057438 prot_P50416 [extracellular] + pmet_HMR_2657_REV [cytosol] => (13Z)-octadecenoyl-CoA [cytosol] + L-carnitine [cytosol] | several | - | CPT1A | -
(arm) | (9E)-octadecenoyl-CoA + L-carnitine => pmet_HMR_2666 | cytosol | - | CPT1A or CPT1C or CPT1B | -
(No1) | 0.0057438 prot_P50416 [extracellular] + pmet_HMR_2666 [cytosol] => (9E)-octadecenoylcarnitine [cytosol] + CoA [cytosol] | several | - | CPT1A | -
(reversible) (arm) | (9E)-octadecenoylcarnitine + CoA => pmet_HMR_2666_REV | cytosol | - | CPT1A or CPT1C or CPT1B | -
(reversible) (No1) | 0.0057438 prot_P50416 [extracellular] + pmet_HMR_2666_REV [cytosol] => (9E)-octadecenoyl-CoA [cytosol] + L-carnitine [cytosol] | several | - | CPT1A | -
(arm) | (7Z)-octadecenoyl-CoA + L-carnitine => pmet_HMR_2669 | cytosol | - | CPT1A or CPT1C or CPT1B | -
(No1) | 0.0057438 prot_P50416 [extracellular] + pmet_HMR_2669 [cytosol] => CoA [cytosol] + octadecenoylcarnitine(11) [cytosol] | several | - | CPT1A | -
(reversible) (arm) | CoA + octadecenoylcarnitine(11) => pmet_HMR_2669_REV | cytosol | - | CPT1A or CPT1C or CPT1B | -
(reversible) (No1) | 0.0057438 prot_P50416 [extracellular] + pmet_HMR_2669_REV [cytosol] => (7Z)-octadecenoyl-CoA [cytosol] + L-carnitine [cytosol] | several | - | CPT1A | -
(arm) | (6Z,9Z)-octadecadienoyl-CoA + L-carnitine => pmet_HMR_2672 | cytosol | - | CPT1A or CPT1C or CPT1B | -
(No1) | 0.0057438 prot_P50416 [extracellular] + pmet_HMR_2672 [cytosol] => (6Z,9Z)-octadecadienoylcarnitine [cytosol] + CoA [cytosol] | several | - | CPT1A | -
(reversible) (arm) | (6Z,9Z)-octadecadienoylcarnitine + CoA => pmet_HMR_2672_REV | cytosol | - | CPT1A or CPT1C or CPT1B | -
(reversible) (No1) | 0.0057438 prot_P50416 [extracellular] + pmet_HMR_2672_REV [cytosol] => (6Z,9Z)-octadecadienoyl-CoA [cytosol] + L-carnitine [cytosol] | several | - | CPT1A | -
(arm) | (13Z)-eicosenoyl-CoA + L-carnitine => pmet_HMR_2681 | cytosol | - | CPT1A or CPT1C or CPT1B | -
(No1) | 0.0057438 prot_P50416 [extracellular] + pmet_HMR_2681 [cytosol] => CoA [cytosol] + eicosenoylcarnitine(7) [cytosol] | several | - | CPT1A | -
(reversible) (arm) | CoA + eicosenoylcarnitine(7) => pmet_HMR_2681_REV | cytosol | - | CPT1A or CPT1C or CPT1B | -
(reversible) (No1) | 0.0057438 prot_P50416 [extracellular] + pmet_HMR_2681_REV [cytosol] => (13Z)-eicosenoyl-CoA [cytosol] + L-carnitine [cytosol] | several | - | CPT1A | -
(arm) | (11Z)-eicosenoyl-CoA + L-carnitine => pmet_HMR_2684 | cytosol | - | CPT1A or CPT1C or CPT1B | -
(No1) | 0.0057438 prot_P50416 [extracellular] + pmet_HMR_2684 [cytosol] => CoA [cytosol] + eicosenoylcarnitine(9) [cytosol] | several | - | CPT1A | -
(reversible) (arm) | CoA + eicosenoylcarnitine(9) => pmet_HMR_2684_REV | cytosol | - | CPT1A or CPT1C or CPT1B | -
(reversible) (No1) | 0.0057438 prot_P50416 [extracellular] + pmet_HMR_2684_REV [cytosol] => (11Z)-eicosenoyl-CoA [cytosol] + L-carnitine [cytosol] | several | - | CPT1A | -
(arm) | 9-eicosenoyl-CoA + L-carnitine => pmet_HMR_2687 | cytosol | - | CPT1A or CPT1C or CPT1B | -
(No1) | 0.0057438 prot_P50416 [extracellular] + pmet_HMR_2687 [cytosol] => CoA [cytosol] + eicosenoylcarnitine(11) [cytosol] | several | - | CPT1A | -
(reversible) (arm) | CoA + eicosenoylcarnitine(11) => pmet_HMR_2687_REV | cytosol | - | CPT1A or CPT1C or CPT1B | -
(reversible) (No1) | 0.0057438 prot_P50416 [extracellular] + pmet_HMR_2687_REV [cytosol] => 9-eicosenoyl-CoA [cytosol] + L-carnitine [cytosol] | several | - | CPT1A | -
(arm) | (8Z,11Z)-eicosadienoyl-CoA + L-carnitine => pmet_HMR_2690 | cytosol | - | CPT1A or CPT1C or CPT1B | -
(No1) | 0.0057438 prot_P50416 [extracellular] + pmet_HMR_2690 [cytosol] => (8Z,11Z)-eicosadienoylcarnitine [cytosol] + CoA [cytosol] | several | - | CPT1A | -
(reversible) (arm) | (8Z,11Z)-eicosadienoylcarnitine + CoA => pmet_HMR_2690_REV | cytosol | - | CPT1A or CPT1C or CPT1B | -
(reversible) (No1) | 0.0057438 prot_P50416 [extracellular] + pmet_HMR_2690_REV [cytosol] => (8Z,11Z)-eicosadienoyl-CoA [cytosol] + L-carnitine [cytosol] | several | - | CPT1A | -
(arm) | (5Z,8Z,11Z)-eicosatrienoyl-CoA + L-carnitine => pmet_HMR_2693 | cytosol | - | CPT1A or CPT1C or CPT1B | -
(No1) | 0.0057438 prot_P50416 [extracellular] + pmet_HMR_2693 [cytosol] => (5Z,8Z,11Z)-eicosatrienoylcarnitine [cytosol] + CoA [cytosol] | several | - | CPT1A | -
(reversible) (arm) | (5Z,8Z,11Z)-eicosatrienoylcarnitine + CoA => pmet_HMR_2693_REV | cytosol | - | CPT1A or CPT1C or CPT1B | -
(reversible) (No1) | 0.0057438 prot_P50416 [extracellular] + pmet_HMR_2693_REV [cytosol] => (5Z,8Z,11Z)-eicosatrienoyl-CoA [cytosol] + L-carnitine [cytosol] | several | - | CPT1A | -
(arm) | (13Z)-docosenoyl-CoA + L-carnitine => pmet_HMR_2705 | cytosol | - | CPT1A or CPT1C or CPT1B | -
(No1) | 0.0057438 prot_P50416 [extracellular] + pmet_HMR_2705 [cytosol] => CoA [cytosol] + docosenoylcarnitine [cytosol] | several | - | CPT1A | -
(reversible) (arm) | CoA + docosenoylcarnitine => pmet_HMR_2705_REV | cytosol | - | CPT1A or CPT1C or CPT1B | -
(reversible) (No1) | 0.0057438 prot_P50416 [extracellular] + pmet_HMR_2705_REV [cytosol] => (13Z)-docosenoyl-CoA [cytosol] + L-carnitine [cytosol] | several | - | CPT1A | -
(arm) | (11Z)-docosenoyl-CoA + L-carnitine => pmet_HMR_2708 | cytosol | - | CPT1A or CPT1C or CPT1B | -
(No1) | 0.0057438 prot_P50416 [extracellular] + pmet_HMR_2708 [cytosol] => CoA [cytosol] + docosenoylcarnitine(11) [cytosol] | several | - | CPT1A | -
(reversible) (arm) | CoA + docosenoylcarnitine(11) => pmet_HMR_2708_REV | cytosol | - | CPT1A or CPT1C or CPT1B | -
(reversible) (No1) | 0.0057438 prot_P50416 [extracellular] + pmet_HMR_2708_REV [cytosol] => (11Z)-docosenoyl-CoA [cytosol] + L-carnitine [cytosol] | several | - | CPT1A | -
(arm) | (6Z,9Z,12Z,15Z)-octadecatetraenoyl-CoA + L-carnitine => pmet_HMR_2714 | cytosol | - | CPT1A or CPT1C or CPT1B | -
(No1) | 0.0057438 prot_P50416 [extracellular] + pmet_HMR_2714 [cytosol] => (6Z,9Z,12Z,15Z)-octadecatetraenoylcarnitine [cytosol] + CoA [cytosol] | several | - | CPT1A | -
(reversible) (arm) | (6Z,9Z,12Z,15Z)-octadecatetraenoylcarnitine + CoA => pmet_HMR_2714_REV | cytosol | - | CPT1A or CPT1C or CPT1B | -
(reversible) (No1) | 0.0057438 prot_P50416 [extracellular] + pmet_HMR_2714_REV [cytosol] => (6Z,9Z,12Z,15Z)-octadecatetraenoyl-CoA [cytosol] + L-carnitine [cytosol] | several | - | CPT1A | -
(arm) | (8Z,11Z,14Z,17Z)-eicosatetraenoyl-CoA + L-carnitine => pmet_HMR_2717 | cytosol | - | CPT1A or CPT1C or CPT1B | -
(No1) | 0.0057438 prot_P50416 [extracellular] + pmet_HMR_2717 [cytosol] => (8Z,11Z,14Z,17Z)-eicosatetraenoylcarnitine [cytosol] + CoA [cytosol] | several | - | CPT1A | -
(reversible) (arm) | (8Z,11Z,14Z,17Z)-eicosatetraenoylcarnitine + CoA => pmet_HMR_2717_REV | cytosol | - | CPT1A or CPT1C or CPT1B | -
(reversible) (No1) | 0.0057438 prot_P50416 [extracellular] + pmet_HMR_2717_REV [cytosol] => (8Z,11Z,14Z,17Z)-eicosatetraenoyl-CoA [cytosol] + L-carnitine [cytosol] | several | - | CPT1A | -
(arm) | (5Z,8Z,11Z,14Z,17Z)-eicosapentaenoyl-CoA + L-carnitine => pmet_HMR_2720 | cytosol | - | CPT1A or CPT1C or CPT1B | -
(No1) | 0.0057438 prot_P50416 [extracellular] + pmet_HMR_2720 [cytosol] => (5Z,8Z,11Z,14Z,17Z)-eicosapentaenoylcarnitine [cytosol] + CoA [cytosol] | several | - | CPT1A | -
(reversible) (arm) | (5Z,8Z,11Z,14Z,17Z)-eicosapentaenoylcarnitine + CoA => pmet_HMR_2720_REV | cytosol | - | CPT1A or CPT1C or CPT1B | -
(reversible) (No1) | 0.0057438 prot_P50416 [extracellular] + pmet_HMR_2720_REV [cytosol] => (5Z,8Z,11Z,14Z,17Z)-eicosapentaenoyl-CoA [cytosol] + L-carnitine [cytosol] | several | - | CPT1A | -
(arm) | (7Z,10Z,13Z,16Z,19Z)-docosapentaenoyl-CoA + L-carnitine => pmet_HMR_2726 | cytosol | - | CPT1A or CPT1C or CPT1B | -
(No1) | 0.0057438 prot_P50416 [extracellular] + pmet_HMR_2726 [cytosol] => (7Z,10Z,13Z,16Z,19Z)-docosapentaenoylcarnitine [cytosol] + CoA [cytosol] | several | - | CPT1A | -
(reversible) (arm) | (7Z,10Z,13Z,16Z,19Z)-docosapentaenoylcarnitine + CoA => pmet_HMR_2726_REV | cytosol | - | CPT1A or CPT1C or CPT1B | -
(reversible) (No1) | 0.0057438 prot_P50416 [extracellular] + pmet_HMR_2726_REV [cytosol] => (7Z,10Z,13Z,16Z,19Z)-docosapentaenoyl-CoA [cytosol] + L-carnitine [cytosol] | several | - | CPT1A | -
(arm) | (4Z,7Z,10Z,13Z,16Z,19Z)-docosahexaenoyl-CoA + L-carnitine => pmet_HMR_2730 | cytosol | - | CPT1A or CPT1C or CPT1B | -
(No1) | 0.0057438 prot_P50416 [extracellular] + pmet_HMR_2730 [cytosol] => CoA [cytosol] + docosahexaenoylcarnitine [cytosol] | several | - | CPT1A | -
(reversible) (arm) | CoA + docosahexaenoylcarnitine => pmet_HMR_2730_REV | cytosol | - | CPT1A or CPT1C or CPT1B | -
(reversible) (No1) | 0.0057438 prot_P50416 [extracellular] + pmet_HMR_2730_REV [cytosol] => (4Z,7Z,10Z,13Z,16Z,19Z)-docosahexaenoyl-CoA [cytosol] + L-carnitine [cytosol] | several | - | CPT1A | -
(arm) | (11Z,14Z,17Z)-eicosatrienoyl-CoA + L-carnitine => pmet_HMR_2733 | cytosol | - | CPT1A or CPT1C or CPT1B | -
(No1) | 0.0057438 prot_P50416 [extracellular] + pmet_HMR_2733 [cytosol] => (11Z,14Z,17Z)-eicosatrienoylcarnitine [cytosol] + CoA [cytosol] | several | - | CPT1A | -
(reversible) (arm) | (11Z,14Z,17Z)-eicosatrienoylcarnitine + CoA => pmet_HMR_2733_REV | cytosol | - | CPT1A or CPT1C or CPT1B | -
(reversible) (No1) | 0.0057438 prot_P50416 [extracellular] + pmet_HMR_2733_REV [cytosol] => (11Z,14Z,17Z)-eicosatrienoyl-CoA [cytosol] + L-carnitine [cytosol] | several | - | CPT1A | -
(arm) | 13,16,19-docosatrienoyl-CoA + L-carnitine => pmet_HMR_2736 | cytosol | - | CPT1A or CPT1C or CPT1B | -
(No1) | 0.0057438 prot_P50416 [extracellular] + pmet_HMR_2736 [cytosol] => 13,16,19-docosatrienoylcarnitine [cytosol] + CoA [cytosol] | several | - | CPT1A | -
(reversible) (arm) | 13,16,19-docosatrienoylcarnitine + CoA => pmet_HMR_2736_REV | cytosol | - | CPT1A or CPT1C or CPT1B | -
(reversible) (No1) | 0.0057438 prot_P50416 [extracellular] + pmet_HMR_2736_REV [cytosol] => 13,16,19-docosatrienoyl-CoA [cytosol] + L-carnitine [cytosol] | several | - | CPT1A | -
(arm) | 10,13,16,19-docosatetraenoyl-CoA + L-carnitine => pmet_HMR_2739 | cytosol | - | CPT1A or CPT1C or CPT1B | -
(No1) | 0.0057438 prot_P50416 [extracellular] + pmet_HMR_2739 [cytosol] => 10,13,16,19-docosatetraenoylcarnitine [cytosol] + CoA [cytosol] | several | - | CPT1A | -
(reversible) (arm) | 10,13,16,19-docosatetraenoylcarnitine + CoA => pmet_HMR_2739_REV | cytosol | - | CPT1A or CPT1C or CPT1B | -
(reversible) (No1) | 0.0057438 prot_P50416 [extracellular] + pmet_HMR_2739_REV [cytosol] => 10,13,16,19-docosatetraenoyl-CoA [cytosol] + L-carnitine [cytosol] | several | - | CPT1A | -
(arm) | (7Z,10Z,13Z,16Z)-docosatetraenoyl-CoA + L-carnitine => pmet_HMR_2759 | cytosol | - | CPT1A or CPT1C or CPT1B | -
(No1) | 0.0057438 prot_P50416 [extracellular] + pmet_HMR_2759 [cytosol] => CoA [cytosol] + ocosatetraenoylcarnitine [cytosol] | several | - | CPT1A | -
(reversible) (arm) | CoA + ocosatetraenoylcarnitine => pmet_HMR_2759_REV | cytosol | - | CPT1A or CPT1C or CPT1B | -
(reversible) (No1) | 0.0057438 prot_P50416 [extracellular] + pmet_HMR_2759_REV [cytosol] => (7Z,10Z,13Z,16Z)-docosatetraenoyl-CoA [cytosol] + L-carnitine [cytosol] | several | - | CPT1A | -
(arm) | (4Z,7Z,10Z,13Z,16Z)-docosapentaenoyl-CoA + L-carnitine => pmet_HMR_2762 | cytosol | - | CPT1A or CPT1C or CPT1B | -
(No1) | 0.0057438 prot_P50416 [extracellular] + pmet_HMR_2762 [cytosol] => (4Z,7Z,10Z,13Z,16Z)-docosapentaenoylcarnitine [cytosol] + CoA [cytosol] | several | - | CPT1A | -
(reversible) (arm) | (4Z,7Z,10Z,13Z,16Z)-docosapentaenoylcarnitine + CoA => pmet_HMR_2762_REV | cytosol | - | CPT1A or CPT1C or CPT1B | -
(reversible) (No1) | 0.0057438 prot_P50416 [extracellular] + pmet_HMR_2762_REV [cytosol] => (4Z,7Z,10Z,13Z,16Z)-docosapentaenoyl-CoA [cytosol] + L-carnitine [cytosol] | several | - | CPT1A | -
(arm) | (11Z,14Z)-eicosadienoyl-CoA + L-carnitine => pmet_HMR_2768 | cytosol | - | CPT1A or CPT1C or CPT1B | -
(No1) | 0.0057438 prot_P50416 [extracellular] + pmet_HMR_2768 [cytosol] => CoA [cytosol] + eicosadienoylcarnitine [cytosol] | several | - | CPT1A | -
(reversible) (arm) | CoA + eicosadienoylcarnitine => pmet_HMR_2768_REV | cytosol | - | CPT1A or CPT1C or CPT1B | -
(reversible) (No1) | 0.0057438 prot_P50416 [extracellular] + pmet_HMR_2768_REV [cytosol] => (11Z,14Z)-eicosadienoyl-CoA [cytosol] + L-carnitine [cytosol] | several | - | CPT1A | -
(arm) | (13Z,16Z)-docosadienoyl-CoA + L-carnitine => pmet_HMR_2771 | cytosol | - | CPT1A or CPT1C or CPT1B | -
(No1) | 0.0057438 prot_P50416 [extracellular] + pmet_HMR_2771 [cytosol] => (13Z,16Z)-docosadienoylcarnitine [cytosol] + CoA [cytosol] + H+ [cytosol] | several | - | CPT1A | -
(reversible) (arm) | (13Z,16Z)-docosadienoylcarnitine + CoA + H+ => pmet_HMR_2771_REV | cytosol | - | CPT1A or CPT1C or CPT1B | -
(reversible) (No1) | 0.0057438 prot_P50416 [extracellular] + pmet_HMR_2771_REV [cytosol] => (13Z,16Z)-docosadienoyl-CoA [cytosol] + L-carnitine [cytosol] | several | - | CPT1A | -
(arm) | 10,13,16-docosatrienoyl-CoA + L-carnitine => pmet_HMR_2774 | cytosol | - | CPT1A or CPT1C or CPT1B | -
(No1) | 0.0057438 prot_P50416 [extracellular] + pmet_HMR_2774 [cytosol] => 10,13,16-docosatrienoylcarnitine [cytosol] + CoA [cytosol] | several | - | CPT1A | -
(reversible) (arm) | 10,13,16-docosatrienoylcarnitine + CoA => pmet_HMR_2774_REV | cytosol | - | CPT1A or CPT1C or CPT1B | -
(reversible) (No1) | 0.0057438 prot_P50416 [extracellular] + pmet_HMR_2774_REV [cytosol] => 10,13,16-docosatrienoyl-CoA [cytosol] + L-carnitine [cytosol] | several | - | CPT1A | -
(arm) | 12,15,18,21-tetracosatetraenoyl-CoA + L-carnitine => pmet_HMR_2877 | cytosol | - | CPT1A or CPT1C or CPT1B | -
(No1) | 0.0057438 prot_P50416 [extracellular] + pmet_HMR_2877 [cytosol] => 12,15,18,21-tetracosatetraenoylcarnitine [cytosol] + CoA [cytosol] | several | - | CPT1A | -
(reversible) (arm) | 12,15,18,21-tetracosatetraenoylcarnitine + CoA => pmet_HMR_2877_REV | cytosol | - | CPT1A or CPT1C or CPT1B | -
(reversible) (No1) | 0.0057438 prot_P50416 [extracellular] + pmet_HMR_2877_REV [cytosol] => 12,15,18,21-tetracosatetraenoyl-CoA [cytosol] + L-carnitine [cytosol] | several | - | CPT1A | -
(reversible) (arm) | acetyl-CoA + L-carnitine => pmet_HMR_2591_REV | cytosol | - | CPT1A or CPT1C or CPT1B | -
(reversible) (No1) | 0.0057438 prot_P50416 [extracellular] + pmet_HMR_2591_REV [cytosol] => CoA [cytosol] + O-acetylcarnitine [cytosol] | several | - | CPT1A | -
(arm) | CoA + O-acetylcarnitine => pmet_HMR_2591 | cytosol | - | CPT1A or CPT1C or CPT1B | -
(No1) | 0.0057438 prot_P50416 [extracellular] + pmet_HMR_2591 [cytosol] => acetyl-CoA [cytosol] + L-carnitine [cytosol] | several | - | CPT1A | -
(reversible) (arm) | L-carnitine + propanoyl-CoA => pmet_HMR_2594_REV | cytosol | - | CPT1A or CPT1C or CPT1B | -
(reversible) (No1) | 0.0057438 prot_P50416 [extracellular] + pmet_HMR_2594_REV [cytosol] => CoA [cytosol] + O-propanoylcarnitine [cytosol] | several | - | CPT1A | -
(arm) | CoA + O-propanoylcarnitine => pmet_HMR_2594 | cytosol | - | CPT1A or CPT1C or CPT1B | -
(No1) | 0.0057438 prot_P50416 [extracellular] + pmet_HMR_2594 [cytosol] => L-carnitine [cytosol] + propanoyl-CoA [cytosol] | several | - | CPT1A | -
(reversible) (arm) | L-carnitine + malonyl-CoA => pmet_HMR_2599_REV | cytosol | - | CPT1A or CPT1C or CPT1B | -
(reversible) (No1) | 0.0057438 prot_P50416 [extracellular] + pmet_HMR_2599_REV [cytosol] => CoA [cytosol] + malonyl-carnitin [cytosol] | several | - | CPT1A | -
(arm) | CoA + malonyl-carnitin => pmet_HMR_2599 | cytosol | - | CPT1A or CPT1C or CPT1B | -
(No1) | 0.0057438 prot_P50416 [extracellular] + pmet_HMR_2599 [cytosol] => L-carnitine [cytosol] + malonyl-CoA [cytosol] | several | - | CPT1A | -
(reversible) (arm) | lauroyl-CoA + L-carnitine => pmet_HMR_2602_REV | cytosol | - | CPT1A or CPT1C or CPT1B | -
(reversible) (No1) | 0.0057438 prot_P50416 [extracellular] + pmet_HMR_2602_REV [cytosol] => CoA [cytosol] + dodecanoylcarnitine [cytosol] | several | - | CPT1A | -
(arm) | CoA + dodecanoylcarnitine => pmet_HMR_2602 | cytosol | - | CPT1A or CPT1C or CPT1B | -
(No1) | 0.0057438 prot_P50416 [extracellular] + pmet_HMR_2602 [cytosol] => lauroyl-CoA [cytosol] + L-carnitine [cytosol] | several | - | CPT1A | -
(reversible) (arm) | L-carnitine + tridecanoyl-CoA => pmet_HMR_2605_REV | cytosol | - | CPT1A or CPT1C or CPT1B | -
(reversible) (No1) | 0.0057438 prot_P50416 [extracellular] + pmet_HMR_2605_REV [cytosol] => CoA [cytosol] + tridecanoylcarnitine [cytosol] | several | - | CPT1A | -
(arm) | CoA + tridecanoylcarnitine => pmet_HMR_2605 | cytosol | - | CPT1A or CPT1C or CPT1B | -
(No1) | 0.0057438 prot_P50416 [extracellular] + pmet_HMR_2605 [cytosol] => L-carnitine [cytosol] + tridecanoyl-CoA [cytosol] | several | - | CPT1A | -
(reversible) (arm) | L-carnitine + myristoyl-CoA => pmet_HMR_2608_REV | cytosol | - | CPT1A or CPT1C or CPT1B | -
(reversible) (No1) | 0.0057438 prot_P50416 [extracellular] + pmet_HMR_2608_REV [cytosol] => CoA [cytosol] + tetradecanoylcarnitine [cytosol] | several | - | CPT1A | -
(arm) | CoA + tetradecanoylcarnitine => pmet_HMR_2608 | cytosol | - | CPT1A or CPT1C or CPT1B | -
(No1) | 0.0057438 prot_P50416 [extracellular] + pmet_HMR_2608 [cytosol] => L-carnitine [cytosol] + myristoyl-CoA [cytosol] | several | - | CPT1A | -
(reversible) (arm) | L-carnitine + pentadecanoyl-CoA => pmet_HMR_2623_REV | cytosol | - | CPT1A or CPT1C or CPT1B | -
(reversible) (No1) | 0.0057438 prot_P50416 [extracellular] + pmet_HMR_2623_REV [cytosol] => CoA [cytosol] + pentadecanoylcarnitine [cytosol] | several | - | CPT1A | -
(arm) | CoA + pentadecanoylcarnitine => pmet_HMR_2623 | cytosol | - | CPT1A or CPT1C or CPT1B | -
(No1) | 0.0057438 prot_P50416 [extracellular] + pmet_HMR_2623 [cytosol] => L-carnitine [cytosol] + pentadecanoyl-CoA [cytosol] | several | - | CPT1A | -
(reversible) (arm) | L-carnitine + palmitoyl-CoA => pmet_HMR_2626_REV | cytosol | - | CPT1A or CPT1C or CPT1B | -
(reversible) (No1) | 0.0057438 prot_P50416 [extracellular] + pmet_HMR_2626_REV [cytosol] => CoA [cytosol] + L-palmitoylcarnitine [cytosol] | several | - | CPT1A | -
(arm) | CoA + L-palmitoylcarnitine => pmet_HMR_2626 | cytosol | - | CPT1A or CPT1C or CPT1B | -
(No1) | 0.0057438 prot_P50416 [extracellular] + pmet_HMR_2626 [cytosol] => L-carnitine [cytosol] + palmitoyl-CoA [cytosol] | several | - | CPT1A | -
(reversible) (arm) | L-carnitine + palmitoleoyl-CoA => pmet_HMR_2636_REV | cytosol | - | CPT1A or CPT1C or CPT1B | -
(reversible) (No1) | 0.0057438 prot_P50416 [extracellular] + pmet_HMR_2636_REV [cytosol] => CoA [cytosol] + palmitoleoyl-carnitine [cytosol] | several | - | CPT1A | -
(arm) | CoA + palmitoleoyl-carnitine => pmet_HMR_2636 | cytosol | - | CPT1A or CPT1C or CPT1B | -
(No1) | 0.0057438 prot_P50416 [extracellular] + pmet_HMR_2636 [cytosol] => L-carnitine [cytosol] + palmitoleoyl-CoA [cytosol] | several | - | CPT1A | -
(reversible) (arm) | heptadecanoyl-CoA + L-carnitine => pmet_HMR_2642_REV | cytosol | - | CPT1A or CPT1C or CPT1B | -
(reversible) (No1) | 0.0057438 prot_P50416 [extracellular] + pmet_HMR_2642_REV [cytosol] => CoA [cytosol] + heptadecanoylcarnitine [cytosol] | several | - | CPT1A | -
(arm) | CoA + heptadecanoylcarnitine => pmet_HMR_2642 | cytosol | - | CPT1A or CPT1C or CPT1B | -
(No1) | 0.0057438 prot_P50416 [extracellular] + pmet_HMR_2642 [cytosol] => heptadecanoyl-CoA [cytosol] + L-carnitine [cytosol] | several | - | CPT1A | -
(reversible) (arm) | L-carnitine + stearoyl-CoA => pmet_HMR_2654_REV | cytosol | - | CPT1A or CPT1C or CPT1B | -
(reversible) (No1) | 0.0057438 prot_P50416 [extracellular] + pmet_HMR_2654_REV [cytosol] => CoA [cytosol] + stearoylcarnitine [cytosol] | several | - | CPT1A | -
(arm) | CoA + stearoylcarnitine => pmet_HMR_2654 | cytosol | - | CPT1A or CPT1C or CPT1B | -
(No1) | 0.0057438 prot_P50416 [extracellular] + pmet_HMR_2654 [cytosol] => L-carnitine [cytosol] + stearoyl-CoA [cytosol] | several | - | CPT1A | -
(reversible) (arm) | cis-vaccenoyl-CoA + L-carnitine => pmet_HMR_2660_REV | cytosol | - | CPT1A or CPT1C or CPT1B | -
(reversible) (No1) | 0.0057438 prot_P50416 [extracellular] + pmet_HMR_2660_REV [cytosol] => CoA [cytosol] + octadecenoylcarnitine(7) [cytosol] | several | - | CPT1A | -
(arm) | CoA + octadecenoylcarnitine(7) => pmet_HMR_2660 | cytosol | - | CPT1A or CPT1C or CPT1B | -
(No1) | 0.0057438 prot_P50416 [extracellular] + pmet_HMR_2660 [cytosol] => cis-vaccenoyl-CoA [cytosol] + L-carnitine [cytosol] | several | - | CPT1A | -
(reversible) (arm) | L-carnitine + oleoyl-CoA => pmet_HMR_2663_REV | cytosol | - | CPT1A or CPT1C or CPT1B | -
(reversible) (No1) | 0.0057438 prot_P50416 [extracellular] + pmet_HMR_2663_REV [cytosol] => CoA [cytosol] + L-oleoylcarnitine [cytosol] | several | - | CPT1A | -
(arm) | CoA + L-oleoylcarnitine => pmet_HMR_2663 | cytosol | - | CPT1A or CPT1C or CPT1B | -
(No1) | 0.0057438 prot_P50416 [extracellular] + pmet_HMR_2663 [cytosol] => L-carnitine [cytosol] + oleoyl-CoA [cytosol] | several | - | CPT1A | -
(reversible) (arm) | L-carnitine + nonadecanoyl-CoA => pmet_HMR_2675_REV | cytosol | - | CPT1A or CPT1C or CPT1B | -
(reversible) (No1) | 0.0057438 prot_P50416 [extracellular] + pmet_HMR_2675_REV [cytosol] => CoA [cytosol] + nonadecanoylcarnitine [cytosol] | several | - | CPT1A | -
(arm) | CoA + nonadecanoylcarnitine => pmet_HMR_2675 | cytosol | - | CPT1A or CPT1C or CPT1B | -
(No1) | 0.0057438 prot_P50416 [extracellular] + pmet_HMR_2675 [cytosol] => L-carnitine [cytosol] + nonadecanoyl-CoA [cytosol] | several | - | CPT1A | -
(reversible) (arm) | eicosanoyl-CoA + L-carnitine => pmet_HMR_2678_REV | cytosol | - | CPT1A or CPT1C or CPT1B | -
(reversible) (No1) | 0.0057438 prot_P50416 [extracellular] + pmet_HMR_2678_REV [cytosol] => CoA [cytosol] + eicosanoylcarnitine [cytosol] | several | - | CPT1A | -
(arm) | CoA + eicosanoylcarnitine => pmet_HMR_2678 | cytosol | - | CPT1A or CPT1C or CPT1B | -
(No1) | 0.0057438 prot_P50416 [extracellular] + pmet_HMR_2678 [cytosol] => eicosanoyl-CoA [cytosol] + L-carnitine [cytosol] | several | - | CPT1A | -
(reversible) (arm) | heneicosanoyl-CoA + L-carnitine => pmet_HMR_2699_REV | cytosol | - | CPT1A or CPT1C or CPT1B | -
(reversible) (No1) | 0.0057438 prot_P50416 [extracellular] + pmet_HMR_2699_REV [cytosol] => CoA [cytosol] + heneicosanoylcarnitine [cytosol] | several | - | CPT1A | -
(arm) | CoA + heneicosanoylcarnitine => pmet_HMR_2699 | cytosol | - | CPT1A or CPT1C or CPT1B | -
(No1) | 0.0057438 prot_P50416 [extracellular] + pmet_HMR_2699 [cytosol] => heneicosanoyl-CoA [cytosol] + L-carnitine [cytosol] | several | - | CPT1A | -
(reversible) (arm) | docosanoyl-CoA + L-carnitine => pmet_HMR_2702_REV | cytosol | - | CPT1A or CPT1C or CPT1B | -
(reversible) (No1) | 0.0057438 prot_P50416 [extracellular] + pmet_HMR_2702_REV [cytosol] => CoA [cytosol] + docosanoylcarnitine [cytosol] | several | - | CPT1A | -
(arm) | CoA + docosanoylcarnitine => pmet_HMR_2702 | cytosol | - | CPT1A or CPT1C or CPT1B | -
(No1) | 0.0057438 prot_P50416 [extracellular] + pmet_HMR_2702 [cytosol] => docosanoyl-CoA [cytosol] + L-carnitine [cytosol] | several | - | CPT1A | -
(reversible) (arm) | L-carnitine + linolenoyl-CoA => pmet_HMR_2711_REV | cytosol | - | CPT1A or CPT1C or CPT1B | -
(reversible) (No1) | 0.0057438 prot_P50416 [extracellular] + pmet_HMR_2711_REV [cytosol] => CoA [cytosol] + octadecatrienoylcarnitine [cytosol] | several | - | CPT1A | -
(arm) | CoA + octadecatrienoylcarnitine => pmet_HMR_2711 | cytosol | - | CPT1A or CPT1C or CPT1B | -
(No1) | 0.0057438 prot_P50416 [extracellular] + pmet_HMR_2711 [cytosol] => L-carnitine [cytosol] + linolenoyl-CoA [cytosol] | several | - | CPT1A | -
(reversible) (arm) | L-carnitine + linoleoyl-CoA => pmet_HMR_2742_REV | cytosol | - | CPT1A or CPT1C or CPT1B | -
(reversible) (No1) | 0.0057438 prot_P50416 [extracellular] + pmet_HMR_2742_REV [cytosol] => CoA [cytosol] + linoleic-carnitine [cytosol] | several | - | CPT1A | -
(arm) | CoA + linoleic-carnitine => pmet_HMR_2742 | cytosol | - | CPT1A or CPT1C or CPT1B | -
(No1) | 0.0057438 prot_P50416 [extracellular] + pmet_HMR_2742 [cytosol] => L-carnitine [cytosol] + linoleoyl-CoA [cytosol] | several | - | CPT1A | -
(reversible) (arm) | gamma-linolenoyl-CoA + L-carnitine => pmet_HMR_2746_REV | cytosol | - | CPT1A or CPT1C or CPT1B | -
(reversible) (No1) | 0.0057438 prot_P50416 [extracellular] + pmet_HMR_2746_REV [cytosol] => CoA [cytosol] + gamma-linolenoylcarnitine [cytosol] | several | - | CPT1A | -
(arm) | CoA + gamma-linolenoylcarnitine => pmet_HMR_2746 | cytosol | - | CPT1A or CPT1C or CPT1B | -
(No1) | 0.0057438 prot_P50416 [extracellular] + pmet_HMR_2746 [cytosol] => gamma-linolenoyl-CoA [cytosol] + L-carnitine [cytosol] | several | - | CPT1A | -
(reversible) (arm) | dihomo-gamma-linolenoyl-CoA + L-carnitine => pmet_HMR_2752_REV | cytosol | - | CPT1A or CPT1C or CPT1B | -
(reversible) (No1) | 0.0057438 prot_P50416 [extracellular] + pmet_HMR_2752_REV [cytosol] => CoA [cytosol] + eicosatrienoylcarnitine [cytosol] | several | - | CPT1A | -
(arm) | CoA + eicosatrienoylcarnitine => pmet_HMR_2752 | cytosol | - | CPT1A or CPT1C or CPT1B | -
(No1) | 0.0057438 prot_P50416 [extracellular] + pmet_HMR_2752 [cytosol] => dihomo-gamma-linolenoyl-CoA [cytosol] + L-carnitine [cytosol] | several | - | CPT1A | -
(reversible) (arm) | arachidonyl-CoA + L-carnitine => pmet_HMR_2755_REV | cytosol | - | CPT1A or CPT1C or CPT1B | -
(reversible) (No1) | 0.0057438 prot_P50416 [extracellular] + pmet_HMR_2755_REV [cytosol] => arachidonyl-carnitine [cytosol] + CoA [cytosol] | several | - | CPT1A | -
(arm) | arachidonyl-carnitine + CoA => pmet_HMR_2755 | cytosol | - | CPT1A or CPT1C or CPT1B | -
(No1) | 0.0057438 prot_P50416 [extracellular] + pmet_HMR_2755 [cytosol] => arachidonyl-CoA [cytosol] + L-carnitine [cytosol] | several | - | CPT1A | -
(reversible) (arm) | L-carnitine + octanoyl-CoA => pmet_HMR_3032_REV | cytosol | - | CPT1A or CPT1C or CPT1B | -
(reversible) (No1) | 0.0057438 prot_P50416 [extracellular] + pmet_HMR_3032_REV [cytosol] => CoA [cytosol] + L-octanoylcarnitine [cytosol] | several | - | CPT1A | -
(arm) | CoA + L-octanoylcarnitine => pmet_HMR_3032 | cytosol | - | CPT1A or CPT1C or CPT1B | -
(No1) | 0.0057438 prot_P50416 [extracellular] + pmet_HMR_3032 [cytosol] => L-carnitine [cytosol] + octanoyl-CoA [cytosol] | several | - | CPT1A | -
(No2) | 0.0057438 prot_Q8TCG5 [extracellular] + pmet_HMR_3032 [cytosol] => L-carnitine [cytosol] + octanoyl-CoA [cytosol] | several | - | CPT1C | -
(No3) | 0.0057438 prot_Q92523 [extracellular] + pmet_HMR_3032 [cytosol] => L-carnitine [cytosol] + octanoyl-CoA [cytosol] | several | - | CPT1B | -
(reversible) (No2) | 0.0057438 prot_Q8TCG5 [extracellular] + pmet_HMR_3032_REV [cytosol] => CoA [cytosol] + L-octanoylcarnitine [cytosol] | several | - | CPT1C | -
(reversible) (No3) | 0.0057438 prot_Q92523 [extracellular] + pmet_HMR_3032_REV [cytosol] => CoA [cytosol] + L-octanoylcarnitine [cytosol] | several | - | CPT1B | -
(No2) | 0.0057438 prot_Q8TCG5 [extracellular] + pmet_HMR_2755 [cytosol] => arachidonyl-CoA [cytosol] + L-carnitine [cytosol] | several | - | CPT1C | -
(No3) | 0.0057438 prot_Q92523 [extracellular] + pmet_HMR_2755 [cytosol] => arachidonyl-CoA [cytosol] + L-carnitine [cytosol] | several | - | CPT1B | -
(reversible) (No2) | 0.0057438 prot_Q8TCG5 [extracellular] + pmet_HMR_2755_REV [cytosol] => arachidonyl-carnitine [cytosol] + CoA [cytosol] | several | - | CPT1C | -
(reversible) (No3) | 0.0057438 prot_Q92523 [extracellular] + pmet_HMR_2755_REV [cytosol] => arachidonyl-carnitine [cytosol] + CoA [cytosol] | several | - | CPT1B | -
(No2) | 0.0057438 prot_Q8TCG5 [extracellular] + pmet_HMR_2752 [cytosol] => dihomo-gamma-linolenoyl-CoA [cytosol] + L-carnitine [cytosol] | several | - | CPT1C | -
(No3) | 0.0057438 prot_Q92523 [extracellular] + pmet_HMR_2752 [cytosol] => dihomo-gamma-linolenoyl-CoA [cytosol] + L-carnitine [cytosol] | several | - | CPT1B | -
(reversible) (No2) | 0.0057438 prot_Q8TCG5 [extracellular] + pmet_HMR_2752_REV [cytosol] => CoA [cytosol] + eicosatrienoylcarnitine [cytosol] | several | - | CPT1C | -
(reversible) (No3) | 0.0057438 prot_Q92523 [extracellular] + pmet_HMR_2752_REV [cytosol] => CoA [cytosol] + eicosatrienoylcarnitine [cytosol] | several | - | CPT1B | -
(No2) | 0.0057438 prot_Q8TCG5 [extracellular] + pmet_HMR_2746 [cytosol] => gamma-linolenoyl-CoA [cytosol] + L-carnitine [cytosol] | several | - | CPT1C | -
(No3) | 0.0057438 prot_Q92523 [extracellular] + pmet_HMR_2746 [cytosol] => gamma-linolenoyl-CoA [cytosol] + L-carnitine [cytosol] | several | - | CPT1B | -
(reversible) (No2) | 0.0057438 prot_Q8TCG5 [extracellular] + pmet_HMR_2746_REV [cytosol] => CoA [cytosol] + gamma-linolenoylcarnitine [cytosol] | several | - | CPT1C | -
(reversible) (No3) | 0.0057438 prot_Q92523 [extracellular] + pmet_HMR_2746_REV [cytosol] => CoA [cytosol] + gamma-linolenoylcarnitine [cytosol] | several | - | CPT1B | -
(No2) | 0.0057438 prot_Q8TCG5 [extracellular] + pmet_HMR_2742 [cytosol] => L-carnitine [cytosol] + linoleoyl-CoA [cytosol] | several | - | CPT1C | -
(No3) | 0.0057438 prot_Q92523 [extracellular] + pmet_HMR_2742 [cytosol] => L-carnitine [cytosol] + linoleoyl-CoA [cytosol] | several | - | CPT1B | -